Proline degradation in Ralstonia pseudosolanacearum GMI1000
Subsystem of Ralstonia solanacearum GMI1000 iRP1476 (SysBioInra/RBApy), a genome-scale metabolic model of Ralstonia pseudosolanacearum GMI1000. It holds 4 reactions and 1 gene.

reaction | equation | compartment | EC | gene rule | PMID
PROD2: Proline_dehydrogenase | L_Proline + FAD -> proton H + FADH2 + 1 Pyrroline 5 carboxylate | cytoplasm | 1.5.99.8 | RSc3301 | -
P5CD1p: 1 pyrroline 5 carboxylate dehydrogenase | NADP+ + 2 H2O + 1 Pyrroline 5 carboxylate -> proton H + L_Glutamate + Nicotinamide adenine dinucleotide phosphate reduced | cytoplasm | 1.5.1.12 | RSc3301 | -
P5CD: 1 pyrroline 5 carboxylate dehydrogenase | 1 Pyrroline 5 carboxylate + 2 H2O + NAD+ -> L_Glutamate + proton H + Nicotinamide adenine dinucleotide reduced | cytoplasm | 1.5.1.12 | RSc3301 | -
PHCD: L 1 pyrroline 3 hydroxy 5 carboxylate dehydrogenase | 2 H2O + NAD+ + L 1 Pyrroline 3 hydroxy 5 carboxylate -> proton H + Nicotinamide adenine dinucleotide reduced + L erythro 4 Hydroxyglutamate | cytoplasm | 1.5.1.12 | RSc3301 | -